One subsystem of 1765219.0 (lanl/friendlyNets), a genome-scale metabolic model of Bifidobacterium eulemuris: 15 reactions and 19 genes.
The model file names no subsystems; reactions are grouped by the subsystem or pathway that their identifiers have in BiGG, VMH, KEGG or MetaCyc, so a group may be only a fragment of its pathway.

reaction | equation | compartment | EC | gene rule | PMID
ATP:D-ribose 5-phosphotransferase | ATP + D-Ribose -> ADP + H+ + ribose-5-phosphate | cytosol | 2.7.1.15 | QOL32096.1 | -
D-ribose-5-phosphate aldose-ketose-isomerase | ribose-5-phosphate <-> D-Ribulose5-phosphate | cytosol | 5.3.1.6 | QOL31905.1 | -
D-Ribulose-5-phosphate 3-epimerase | D-Ribulose5-phosphate <-> D-Xylulose5-phosphate | cytosol | 5.1.3.1 | QOL33098.1 or QOL31161.1 | -
D-Xylulose 5-phosphate D-glyceraldehyde-3-phosphate-lyase (adding phosphate; acetyl-phosphate-forming) | Phosphate + D-Xylulose5-phosphate -> H2O + Glyceraldehyde3-phosphate + Acetylphosphate | cytosol | 4.1.2.22, 4.1.2.9 | QOL31426.1 | -
2-dehydro-3-deoxy-D-gluconate-6-phosphate D-glyceraldehyde-3-phosphate-lyase | 2-Keto-3-deoxy-6-phosphogluconate <-> Pyruvate + Glyceraldehyde3-phosphate | cytosol | 4.1.2.-, 4.1.2.14 | QOL31899.1 or QOL33036.1 | -
sedoheptulose-7-phosphate:D-glyceraldehyde-3-phosphate glyceronetransferase | Sedoheptulose7-phosphate + Glyceraldehyde3-phosphate <-> D-fructose-6-phosphate + D-Erythrose4-phosphate | cytosol | 2.2.1.2 | QOL31298.1 | -
Sedoheptulose-7-phosphate:D-glyceraldehyde-3-phosphate glycolaldehyde transferase | Glyceraldehyde3-phosphate + Sedoheptulose7-phosphate <-> ribose-5-phosphate + D-Xylulose5-phosphate | cytosol | 2.2.1.1 | QOL31299.1 | -
ATP:D-ribose-5-phosphate diphosphotransferase | ATP + ribose-5-phosphate <-> AMP + H+ + PRPP | cytosol | 2.7.6.1 | QOL32105.1 or QOL31411.1 | -
D-arabino-hex-3-ulose-6-phosphate formaldehyde-lyase (D-ribulose-5-phosphate-forming) | Formaldehyde + D-Ribulose5-phosphate <-> D-arabino-6-Phospho-hex-3-ulose | cytosol | 4.1.2.43 | QOL31818.1 | -
D-arabino-hex-3-ulose-6-phosphate isomerase | D-arabino-6-Phospho-hex-3-ulose -> 6-O-phosphonato-beta-D-fructofuranose | cytosol | 5.3.1.27 | - | -
ATP:2-dehydro-3-deoxy-D-gluconate 6-phosphotransferase | ATP + 2-keto-3-deoxygluconate -> ADP + H+ + 2-Keto-3-deoxy-6-phosphogluconate | cytosol | 2.7.1.178, 2.7.1.45 | QOL31819.1 or QOL31900.1 or QOL33035.1 | -
6-Phospho-D-glucono-1,5-lactone lactonohydrolase | 6-phospho-D-glucono-1-5-lactone + H2O -> H+ + 6-Phospho-D-gluconate | cytosol | 3.1.1.31 | QOL31750.1 | -
6-Phospho-D-gluconate:NADP+ 2-oxidoreductase (decarboxylating) | NADP + 6-Phospho-D-gluconate -> NADPH + CO2 + D-Ribulose5-phosphate | cytosol | 1.1.1.351, 1.1.1.44 | QOL31743.1 or QOL31811.1 | -
Deoxyribokinase | deoxyribose-5-phosphate + ADP + H+ <-> Thyminose + ATP | cytosol | 2.7.1.15 | QOL32096.1 | -
ATP:D-Gluconate 6-phosphotransferase | ATP + GLCN -> ADP + H+ + 6-Phospho-D-gluconate | cytosol | 2.7.1.12 | QOL31812.1 | -

Genes: QOL31899.1, QOL33036.1, QOL31905.1, QOL32096.1, QOL31819.1, QOL31900.1, QOL33035.1, QOL33098.1, QOL31161.1, QOL31818.1, QOL31750.1, QOL31298.1, QOL32105.1, QOL31411.1, QOL31743.1, QOL31811.1, QOL31426.1, QOL31299.1, QOL31812.1

Subsystem: Pentose phosphate pathway